A KEGG organism pathway
Organism: Deinococcus sp. D7000 (Prokaryotes > Bacteria > Deinococcota > Deinococcus)
Genes are placed on KEGG's reference pathway by orthology. The organism may not use every step.
Only part of this genome's gene assignments is listed here.

[Reactions]
- 3-[(3aS,4S,5R,7aS)-5-Hydroxy-7a-methyl-1-oxooctahydro-1H-inden-4-yl]-3-oxopropanoyl-CoA => Acetyl-CoA + (3aS,4S,5R,7aS)-5-Hydroxy-7a-methyl-1-oxooctahydro-1H-indene-4-carboxyl-CoA. 3-[(3aS,4S,5R,7aS)-5-Hydroxy-7a-methyl-1-oxooctahydro-1H-inden-4-yl]-3-oxopropanoyl-CoA + CoA <=> (3aS,4S,5R,7aS)-5-Hydroxy-7a-methyl-1-oxooctahydro-1H-indene-4-carboxyl-CoA + Acetyl-CoA (R13479, EC 2.3.1.16). Catalysed by acetyl-CoA acyltransferase: HLB42_05170, HLB42_06905, HLB42_18980.
- 9-Carboxy-6-methyl-3,7-dioxononanoyl-CoA => Acetyl-CoA + 7-Carboxy-4-methyl-5-oxoheptanoyl-CoA. 9-Carboxy-6-methyl-3,7-dioxononanoyl-CoA + CoA <=> 7-Carboxy-4-methyl-5-oxoheptanoyl-CoA + Acetyl-CoA (R13483, EC 2.3.1.16). Catalysed by acetyl-CoA acyltransferase: HLB42_05170, HLB42_06905, HLB42_18980.
- 3,24-Dioxocholest-4-en-26-oyl-CoA => Propanoyl-CoA + 3-Oxochol-4-en-24-oyl-CoA. 3,24-Dioxocholest-4-en-26-oyl-CoA + CoA <=> 3-Oxochol-4-en-24-oyl-CoA + Propanoyl-CoA (R13467, EC 2.3.1.16). Catalysed by acetyl-CoA acyltransferase: HLB42_05170, HLB42_06905, HLB42_18980.
- 3,22-Dioxochol-4-en-24-oyl-CoA => Acetyl-CoA + 3-Oxopregnene-20-carboxyl-CoA. 3,22-Dioxochol-4-en-24-oyl-CoA + CoA <=> 3-Oxopregnene-20-carboxyl-CoA + Acetyl-CoA (R13471, EC 2.3.1.16). Catalysed by acetyl-CoA acyltransferase: HLB42_05170, HLB42_06905, HLB42_18980.

The pathway described above: Steroid degradation - Deinococcus sp. D7000
KEGG pathway deid00984
Class: Metabolism > Xenobiotics biodegradation and metabolism
